model_lplantarum_diamond (BioSystemsUM/merlinv4_paper): Polyketide sugar unit biosynthesis
Organism: Lactiplantibacillus plantarum WCFS1
4 reactions and 4 genes.

1. dTDP-L-rhamnose + NADP+ <=> dTDP-4-dehydro-beta-L-rhamnose + NADPH + H+, EC 1.1.1.133
   NADP+ + dTDP-L-rhamnose <-> H+ + NADPH + dTDP-4-dehydro-beta-L-rhamnose  (inside)
   Genes: lp_1190
   KEGG R02777

2. dTDP-4-oxo-6-deoxy-D-glucose <=> dTDP-4-dehydro-beta-L-rhamnose, EC 5.1.3.13
   dTDP-4-oxo-6-deoxy-D-glucose <-> dTDP-4-dehydro-beta-L-rhamnose  (inside)
   Genes: lp_1188
   KEGG R06514

3. dTTP + D-Glucose 1-phosphate <=> Diphosphate + dTDP-glucose, EC 2.7.7.24
   D-Glucose 1-phosphate + dTTP <-> Diphosphate + dTDP-glucose  (inside)
   Genes: lp_1186
   KEGG R02328

4. dTDP-glucose <=> dTDP-4-oxo-6-deoxy-D-glucose + H2O, EC 4.2.1.46
   dTDP-glucose <-> H2O + dTDP-4-oxo-6-deoxy-D-glucose  (inside)
   Genes: lp_1189
   KEGG R06513

Genes: lp_1189, lp_1190, lp_1188, lp_1186